Primary bile acid biosynthesis in an organism or community that the file does not name
Subsystem of Shewanella_SEED_model (Waschina/gapseqEval), a genome-scale metabolic model of an organism or community that the file does not name. It holds 7 reactions and 4 genes.
The model file names no subsystems; reactions are grouped by the subsystem or pathway that their identifiers have in BiGG, VMH, KEGG or MetaCyc, so a group may be only a fragment of its pathway.

reaction | equation | compartment | EC | gene rule | PMID
rxn02796_c0: chenodeoxycholoyltaurine amidohydrolase | H2O + Taurochenodeoxycholate <-> Taurine + Chenodiol | cytosol_0 | 3.5.1.24, 3.5.1.74 | 6666666.524381.peg.583 | -
rxn02015_c0: Taurocholate amidohydrolase | H2O + Taurocholate <-> Taurine + Cholate | cytosol_0 | 3.5.1.24 | 6666666.524381.peg.583 | -
rxn05049_c0: choloyl-CoA hydrolase | H2O + Choloyl-CoA <-> CoA + 2 H+ + Cholate | cytosol_0 | 3.1.2.27 | 6666666.524381.peg.1636 | -
rxn04068_c0: Glycocholate amidohydrolase | H2O + Glycocholate <-> Glycine + Cholate | cytosol_0 | 3.5.1.24 | 6666666.524381.peg.583 | -
rxn02795_c0: Glycochenodeoxycholate amidohydrolase | H2O + Glycochenodeoxycholate <-> Glycine + Chenodiol | cytosol_0 | 3.5.1.24 | 6666666.524381.peg.583 | -
rxn03289_c0: 3alpha 7alpha 12alpha 24 tetrahydroxy 5beta cholestanoyl CoA NAD plus oxidoreductase | NAD + 3alpha,7alpha,12alpha,24-Tetrahydroxy-5beta-cholestanoyl-CoA <-> NADH + H+ + 3alpha,7alpha,12alpha-Trihydroxy-5beta-24-oxocholestanoyl-CoA | cytosol_0 | 1.1.1.35 | 6666666.524381.peg.3024 or 6666666.524381.peg.20 | -
rxn03287_c0: 3alpha 7alpha 24 trihydroxy 5beta cholestanoyl CoA NAD plus oxidoreductase | NAD + 3alpha,7alpha,24-Trihydroxy-5beta-cholestanoyl-CoA <-> NADH + H+ + 3alpha,7alpha-Dihydroxy-5beta-24-oxocholestanoyl-CoA | cytosol_0 | 1.1.1.35 | 6666666.524381.peg.3024 or 6666666.524381.peg.20 | -

Genes: 6666666.524381.peg.583, 6666666.524381.peg.1636, 6666666.524381.peg.3024, 6666666.524381.peg.20